# Two-component system - Mycoplasmoides gallisepticum NY01_2001.047-5-1P
KEGG pathway mgt02020
Organism: Mycoplasmoides gallisepticum NY01_2001.047-5-1P (Prokaryotes > Bacteria > Mycoplasmatota > Mycoplasmoides)
Genes are placed on KEGG's reference pathway by orthology. The organism may not use every step.
Class: Environmental Information Processing > Signal transduction

## Genes
pstS (HFMG01NYA_0288): phosphate transport system substrate-binding protein [K02040]
dnaA (HFMG01NYA_0010): chromosomal replication initiator protein [K02313]
